One subsystem of iECO111_1330 (pascalaldo/bigg_models_data), a genome-scale metabolic model of an organism or community that the file does not name: 38 reactions and 29 genes.
The model file names no subsystems; reactions are grouped by the subsystem or pathway that their identifiers have in BiGG, VMH, KEGG or MetaCyc, so a group may be only a fragment of its pathway.

1. D-alanine-D-alanine dipeptidase, EC 3.4.13.22
   D-Alanyl-D-alanine + H2O -> 2 D-Alanine  (cytosol)
   Genes: ECO111_1878

2. murein D,D-endopeptidase (murein3px4p) (periplasm)
   H2O + two disacharide linked murein units, tripeptide crosslinked tetrapeptide (A2pm->D-ala) (middle of chain) -> two linked disacharide tetrapeptide and tripeptide murein units (uncrosslinked, middle of chain)  (periplasm)
   Genes: ECO111_4007 or ECO111_3076 or ECO111_2852

3. murein lytic transglycosylase (murein4p3p) (periplasm)
   two linked disacharide tetrapeptide and tripeptide murein units (uncrosslinked, middle of chain) -> N-Acetyl-D-glucosamine(anhydrous)N-Acetylmuramyl-tripeptide + N-Acetyl-D-glucosamine(anhydrous)N-Acetylmuramyl-tetrapeptide  (periplasm)
   Genes: ECO111_1522 or ECO111_3284 or ECO111_3714 or ECO111_5253 or ECO111_3538 or ECO111_3419

4. N-Acetyl-D-glucosamine(anhydrous)N-Acetylmuramyl-tripeptide amidase (periplasm)
   N-Acetyl-D-glucosamine(anhydrous)N-Acetylmuramyl-tripeptide + H2O -> L-alanine-D-glutamate-meso-2,6-diaminoheptanedioate + N-Acetyl-D-glucosamine(anhydrous)N-Acetylmuramic acid  (periplasm)
   Genes: ECO111_3164 or ECO111_3545 or ECO111_5045

5. tripeptide (LalaDgluMdap) transport via ABC system (periplasm)
   L-alanine-D-glutamate-meso-2,6-diaminoheptanedioate [periplasm] + ATP [cytosol] + H2O [cytosol] -> L-alanine-D-glutamate-meso-2,6-diaminoheptanedioate [cytosol] + ADP [cytosol] + H+ [cytosol] + Phosphate [cytosol]
   Genes: ECO111_1716 and ECO111_1571 and ECO111_1572 and ECO111_1573 and ECO111_1574

6. L-alanyl-gamma-D-glutamyl-meso-diaminopimelate hydrolase
   L-alanine-D-glutamate-meso-2,6-diaminoheptanedioate + H2O -> meso-2,6-Diaminoheptanedioate + L-alanine-D-glutamate  (cytosol)
   Genes: ECO111_1711

7. L-alanyl-gamma-glutamate epimerase, EC 5.1.1.20
   L-alanine-D-glutamate <-> L-alanine-L-glutamate  (cytosol)
   Genes: ECO111_1710

8. L-alanyl-gamma-L-glutamate peptidase, EC 3.4.13.18
   L-alanine-L-glutamate + H2O -> L-Alanine + L-Glutamate  (cytosol)
   Genes: ECO111_0299

9. UDP-N-acetylmuramate:L-alanyl-gamma-D-glutamyl-meso-diaminopimelate ligase
   L-alanine-D-glutamate-meso-2,6-diaminoheptanedioate + ATP + UDP-N-acetylmuramate -> ADP + H+ + Phosphate + UDP-N-acetylmuramoyl-L-alanyl-D-gamma-glutamyl-meso-2,6-diaminopimelate  (cytosol)
   Genes: ECO111_5118

10. GlcNAc-anhMurNAc transport in via proton symport (periplasm)
   N-Acetyl-D-glucosamine(anhydrous)N-Acetylmuramic acid [periplasm] + H+ [periplasm] -> N-Acetyl-D-glucosamine(anhydrous)N-Acetylmuramic acid [cytosol] + H+ [cytosol]
   Genes: ECO111_0466

11. N-Acetyl-D-glucosamine(anhydrous)N-Acetylmuramyl beta -1,4-N-acetylglucosaminidase
   N-Acetyl-D-glucosamine(anhydrous)N-Acetylmuramic acid + H2O -> N-Acetyl-D-glucosamine + 1,6-anhydrous-N-Acetylmuramate  (cytosol)
   Genes: ECO111_1384

12. N-acetylglucosamine kinase, EC 2.7.1.59
   N-Acetyl-D-glucosamine + ATP -> N-Acetyl-D-glucosamine 6-phosphate + ADP + H+  (cytosol)
   Genes: ECO111_1396

13. 1,6-anhydrous-N-Acetylmuramate kinase
   1,6-anhydrous-N-Acetylmuramate + ATP + H2O -> N-acetylmuramate 6-phosphate + ADP + H+  (cytosol)
   Genes: ECO111_2110

14. GlcNAc-anhMurNAc tripeptide transport in via proton symport (periplasm)
   N-Acetyl-D-glucosamine(anhydrous)N-Acetylmuramyl-tripeptide [periplasm] + H+ [periplasm] -> N-Acetyl-D-glucosamine(anhydrous)N-Acetylmuramyl-tripeptide [cytosol] + H+ [cytosol]
   Genes: ECO111_0466

15. N-Acetyl-D-glucosamine(anhydrous)N-Acetylmuramyl-tripeptide amidase
   N-Acetyl-D-glucosamine(anhydrous)N-Acetylmuramyl-tripeptide + H2O -> L-alanine-D-glutamate-meso-2,6-diaminoheptanedioate + N-Acetyl-D-glucosamine(anhydrous)N-Acetylmuramic acid  (cytosol)
   Genes: ECO111_0111

16. N-Acetyl-D-glucosamine(anhydrous)N-Acetylmuramyl-tripeptide beta -1,4-N-acetylglucosaminidase
   N-Acetyl-D-glucosamine(anhydrous)N-Acetylmuramyl-tripeptide + H2O -> N-Acetyl-D-glucosamine + 1,6-anhydrous-N-Acetylmuramyl-tripeptide  (cytosol)
   Genes: ECO111_1384

17. anhydrous-N-Acetylmuramyl-tripeptide amidase
   1,6-anhydrous-N-Acetylmuramyl-tripeptide + H2O -> L-alanine-D-glutamate-meso-2,6-diaminoheptanedioate + 1,6-anhydrous-N-Acetylmuramate  (cytosol)
   Genes: ECO111_0111

18. N-Acetyl-D-glucosamine(anhydrous)N-Acetylmuramyl-tetrapeptide amidase (periplasm)
   N-Acetyl-D-glucosamine(anhydrous)N-Acetylmuramyl-tetrapeptide + H2O -> L-alanine-D-glutamate-meso-2,6-diaminoheptanedioate-D-alanine + N-Acetyl-D-glucosamine(anhydrous)N-Acetylmuramic acid  (periplasm)
   Genes: ECO111_3164 or ECO111_3545 or ECO111_5045

19. tetrapeptide L,D-carboxypeptidase (periplasm)
   L-alanine-D-glutamate-meso-2,6-diaminoheptanedioate-D-alanine + H2O -> L-alanine-D-glutamate-meso-2,6-diaminoheptanedioate + D-Alanine  (periplasm)

20. tetrapeptide (LalaDgluMdapDala) transport via ABC system (periplasm)
   L-alanine-D-glutamate-meso-2,6-diaminoheptanedioate-D-alanine [periplasm] + ATP [cytosol] + H2O [cytosol] -> L-alanine-D-glutamate-meso-2,6-diaminoheptanedioate-D-alanine [cytosol] + ADP [cytosol] + H+ [cytosol] + Phosphate [cytosol]
   Genes: ECO111_1570 and ECO111_1571 and ECO111_1572 and ECO111_1573 and ECO111_1574

21. tetrapeptide L,D-carboxypeptidase
   L-alanine-D-glutamate-meso-2,6-diaminoheptanedioate-D-alanine + H2O -> L-alanine-D-glutamate-meso-2,6-diaminoheptanedioate + D-Alanine  (cytosol)
   Genes: ECO111_1521

22. UDP-N-acetylmuramate:L-alanyl-gamma-D-glutamyl-meso-diaminopimelate-D-alanine ligase
   L-alanine-D-glutamate-meso-2,6-diaminoheptanedioate-D-alanine + ATP + UDP-N-acetylmuramate -> ADP + H+ + Phosphate + UDP-N-acetylmuramoyl-L-alanyl-D-gamma-glutamyl-meso-2,6-diaminopimelate-D-alanine  (cytosol)
   Genes: ECO111_5118

23. UDP-N-acetylmuramoyl-L-alanyl-D-gamma-glutamyl-meso-2,6-diaminopimelate-D-alanine L,D-carboxypeptidase
   H2O + UDP-N-acetylmuramoyl-L-alanyl-D-gamma-glutamyl-meso-2,6-diaminopimelate-D-alanine -> D-Alanine + UDP-N-acetylmuramoyl-L-alanyl-D-gamma-glutamyl-meso-2,6-diaminopimelate  (cytosol)
   Genes: ECO111_1521

24. N-Acetyl-D-glucosamine(anhydrous)N-Acetylmuramyl-tetrapeptide L,D-carboxypeptidase (periplasmic)
   N-Acetyl-D-glucosamine(anhydrous)N-Acetylmuramyl-tetrapeptide + H2O -> D-Alanine + N-Acetyl-D-glucosamine(anhydrous)N-Acetylmuramyl-tripeptide  (periplasm)

25. GlcNAc-anhMurNAc tetrapeptide transport in via proton symport (periplasm)
   N-Acetyl-D-glucosamine(anhydrous)N-Acetylmuramyl-tetrapeptide [periplasm] + H+ [periplasm] -> N-Acetyl-D-glucosamine(anhydrous)N-Acetylmuramyl-tetrapeptide [cytosol] + H+ [cytosol]
   Genes: ECO111_0466

26. N-Acetyl-D-glucosamine(anhydrous)N-Acetylmuramyl-tetrapeptide amidase
   N-Acetyl-D-glucosamine(anhydrous)N-Acetylmuramyl-tetrapeptide + H2O -> L-alanine-D-glutamate-meso-2,6-diaminoheptanedioate-D-alanine + N-Acetyl-D-glucosamine(anhydrous)N-Acetylmuramic acid  (cytosol)
   Genes: ECO111_0111

27. N-Acetyl-D-glucosamine(anhydrous)N-Acetylmuramyl-tetrapeptide L,D-carboxypeptidase
   N-Acetyl-D-glucosamine(anhydrous)N-Acetylmuramyl-tetrapeptide + H2O -> D-Alanine + N-Acetyl-D-glucosamine(anhydrous)N-Acetylmuramyl-tripeptide  (cytosol)
   Genes: ECO111_1521

28. N-Acetyl-D-glucosamine(anhydrous)N-Acetylmuramyl-tetrapeptide beta -1,4-N-acetylglucosaminidase
   N-Acetyl-D-glucosamine(anhydrous)N-Acetylmuramyl-tetrapeptide + H2O -> N-Acetyl-D-glucosamine + 1,6-anhydrous-N-Acetylmuramyl-tetrapeptide  (cytosol)
   Genes: ECO111_1384

29. anhydrous-N-Acetylmuramyl-tetrapeptide amidase
   1,6-anhydrous-N-Acetylmuramyl-tetrapeptide + H2O -> L-alanine-D-glutamate-meso-2,6-diaminoheptanedioate-D-alanine + 1,6-anhydrous-N-Acetylmuramate  (cytosol)
   Genes: ECO111_0111

30. anhydrous-N-Acetylmuramyl-tetrapeptide L,D-carboxypeptidase
   1,6-anhydrous-N-Acetylmuramyl-tetrapeptide + H2O -> D-Alanine + 1,6-anhydrous-N-Acetylmuramyl-tripeptide  (cytosol)
   Genes: ECO111_1521

31. murein D,D-endopeptidase (murein5px4p) (periplasm)
   H2O + two disacharide linked murein units, pentapeptide crosslinked tetrapeptide (A2pm->D-ala) (middle of chain) -> two linked disacharide pentapeptide and tetrapeptide murein units (uncrosslinked, middle of chain)  (periplasm)
   Genes: ECO111_4007 or ECO111_3076 or ECO111_2852

32. murein D,D-endopeptidase (murein4px4px4p) (periplasm)
   H2O + three disacharide linked murein units (tetrapeptide crosslinked tetrapeptide (A2pm->D-ala) & tetrapeptide corsslinked tetrapeptide (A2pm->D-ala)) (middle of chain) -> three disacharide linked murein units (tetrapeptide crosslinked tetrapeptide (A2pm->D-ala), one uncrosslinked tetrapaptide) (middle of chain)  (periplasm)
   Genes: ECO111_4007 or ECO111_3076 or ECO111_2852

33. murein lytic transglycosylase (murein4px4p4p) (periplasm)
   three disacharide linked murein units (tetrapeptide crosslinked tetrapeptide (A2pm->D-ala), one uncrosslinked tetrapaptide) (middle of chain) -> N-Acetyl-D-glucosamine(anhydrous)N-Acetylmuramyl-tetrapeptide + two disacharide linked murein units, tetrapeptide corsslinked tetrapeptide (A2pm->D-ala) (middle of chain)  (periplasm)
   Genes: ECO111_3419 or ECO111_1522 or ECO111_3714 or ECO111_3284 or ECO111_5253 or ECO111_3538

34. murein D,D-endopeptidase (murein4px4p) (periplasm)
   H2O + two disacharide linked murein units, tetrapeptide corsslinked tetrapeptide (A2pm->D-ala) (middle of chain) -> two linked disacharide tetrapeptide murein units (uncrosslinked, middle of chain)  (periplasm)
   Genes: ECO111_4007 or ECO111_3076 or ECO111_2852

35. murein lytic transglycosylase (murein4p4p) (periplasm)
   two linked disacharide tetrapeptide murein units (uncrosslinked, middle of chain) -> 2 N-Acetyl-D-glucosamine(anhydrous)N-Acetylmuramyl-tetrapeptide  (periplasm)
   Genes: ECO111_3284 or ECO111_3714 or ECO111_5253 or ECO111_3538 or ECO111_3419 or ECO111_1522

36. murein L,D-endopeptidase (murein3px3p) (periplasm)
   H2O + two disacharide linked murein units, tripeptide crosslinked tripeptide (A2pm->A2pm) (middle of chain) -> two linked disacharide tripeptide murein units (uncrosslinked, middle of chain)  (periplasm)

37. murein lytic transglycosylase (murein3p3p) (periplasm)
   two linked disacharide tripeptide murein units (uncrosslinked, middle of chain) -> 2 N-Acetyl-D-glucosamine(anhydrous)N-Acetylmuramyl-tripeptide  (periplasm)
   Genes: ECO111_1522 or ECO111_3714 or ECO111_3284 or ECO111_5253 or ECO111_3538 or ECO111_3419

38. murein L,D-endopeptidase (murein5px3p) (periplasm)
   H2O + two disacharide linked murein units, pentapeptide corsslinked tripeptide (A2pm->A2pm) (middle of chain) -> two linked disacharide pentapeptide and tripeptide murein units (uncrosslinked, middle of chain)  (periplasm)

Subsystem: Murein Recycling